Pathway: Metabolic pathways - Silvanigrella aquatica (part 2 of 6)
KEGG pathway saqi01100
Organism: Silvanigrella aquatica (Prokaryotes > Bacteria > Bdellovibrionota > Silvanigrella)
The steps and any description are KEGG's general ones. This genome's genes are matched to them by orthology.

Leucine biosynthesis, 2-oxoisovalerate => 2-oxoisocaproate (module M00432, complete in this genome):
3. (2R,3S)-3-Isopropylmalate <=> 4-Methyl-2-oxopentanoate. (2R,3S)-3-Isopropylmalate + NAD+ <=> (2S)-2-Isopropyl-3-oxosuccinate + NADH + H+ (R04426, EC 1.1.1.85). Catalysed by 3-isopropylmalate dehydrogenase: AXG55_10445. Then: 4-Methyl-2-oxopentanoate + CO2 <=> (2S)-2-Isopropyl-3-oxosuccinate (R01652). Non-enzymatic.

Fatty acid biosynthesis, initiation (module M00082, complete in this genome):
1. Acetyl-CoA <=> Malonyl-CoA. ATP + Acetyl-CoA + HCO3- <=> ADP + Orthophosphate + Malonyl-CoA (R00742, EC 6.4.1.2). Catalysed by acetyl-CoA carboxylase, biotin carboxylase subunit: AXG55_07310, AXG55_12660; acetyl-CoA carboxylase carboxyl transferase subunit alpha: AXG55_00070; acetyl-CoA carboxylase carboxyl transferase subunit beta: AXG55_01360; acetyl-CoA carboxylase biotin carboxyl carrier protein: AXG55_07315.
2. Malonyl-CoA <=> Malonyl-[acyl-carrier protein]. Malonyl-CoA + Acyl-carrier protein <=> CoA + Malonyl-[acyl-carrier protein] (R01626, EC 2.3.1.39). Catalysed by [acyl-carrier-protein] S-malonyltransferase: AXG55_03160.
3. From the substrate of step 1: Acetyl-CoA <=> Acetyl-[acyl-carrier protein]. Reaction R01624. No gene is listed for this step.
4. Acetyl-[acyl-carrier protein] + Malonyl-[acyl-carrier protein] <=> Acetoacetyl-[acp]. Reaction R04355 (AXG55_13075), as in step 1 of module M00083.
  Alternative to steps 3-4: Acetyl-CoA + Malonyl-[acyl-carrier protein] <=> Acetoacetyl-[acp]. Acetyl-CoA + Malonyl-[acyl-carrier protein] <=> Acetoacetyl-[acp] + CoA + CO2 (R10707, EC 2.3.1.180). Catalysed by 3-oxoacyl-[acyl-carrier-protein] synthase III: AXG55_12435, AXG55_13875.

Lipoic acid biosynthesis, plants and bacteria, octanoyl-ACP => dihydrolipoyl-E2/H (module M00881, complete in this genome):
1. Octanoyl-[acp] <=> [Lipoyl-carrier protein E2]-N6-octanoyl-L-lysine. Octanoyl-[acp] + Lipoyl-carrier protein E2 <=> [Lipoyl-carrier protein E2]-N6-octanoyl-L-lysine + Acyl-carrier protein (R12427, EC 2.3.1.181). Catalysed by lipoyl(octanoyl) transferase: AXG55_05340.
2. [Lipoyl-carrier protein E2]-N6-octanoyl-L-lysine <=> Enzyme N6-(dihydrolipoyl)lysine. [Lipoyl-carrier protein E2]-N6-octanoyl-L-lysine + [Fe-S] cluster scaffold protein carrying a [4Fe-4S]2+ cluster + 2 S-Adenosyl-L-methionine + 2 Reduced [2Fe-2S] ferredoxin + 8 H+ <=> Enzyme N6-(dihydrolipoyl)lysine + [Fe-S] cluster scaffold protein + 2 Hydrogen sulfide + 4 Fe2+ + 2 L-Methionine + 2 5'-Deoxyadenosine + 2 Oxidized [2Fe-2S] ferredoxin (R12423, EC 2.8.1.8). Catalysed by lipoyl synthase: AXG55_04400.
3. From the substrate of step 1: Octanoyl-[acp] <=> [Glycine cleavage system H]-N6-octanoyl-L-lysine. Octanoyl-[acp] + Glycine cleavage system H <=> [Glycine cleavage system H]-N6-octanoyl-L-lysine + Acyl-carrier protein (R12428, EC 2.3.1.181). Catalysed by lipoyl(octanoyl) transferase: AXG55_05340.
4. [Glycine cleavage system H]-N6-octanoyl-L-lysine <=> Dihydrolipoylprotein. [Glycine cleavage system H]-N6-octanoyl-L-lysine + [Fe-S] cluster scaffold protein carrying a [4Fe-4S]2+ cluster + 2 S-Adenosyl-L-methionine + 2 Reduced [2Fe-2S] ferredoxin + 8 H+ <=> Dihydrolipoylprotein + [Fe-S] cluster scaffold protein + 2 Hydrogen sulfide + 4 Fe2+ + 2 L-Methionine + 2 5'-Deoxyadenosine + 2 Oxidized [2Fe-2S] ferredoxin (R12424, EC 2.8.1.8). Catalysed by lipoyl synthase: AXG55_04400.

Proline metabolism (module M00972, complete in this genome):
1. L-Ornithine <=> L-Glutamate 5-semialdehyde. L-Ornithine + 2-Oxoglutarate <=> L-Glutamate 5-semialdehyde + L-Glutamate (R00667, EC 2.6.1.13). Catalysed by ornithine--oxo-acid transaminase: AXG55_11650.
2. L-Glutamate 5-semialdehyde <=> (S)-1-Pyrroline-5-carboxylate. L-Glutamate 5-semialdehyde <=> (S)-1-Pyrroline-5-carboxylate + H2O (R03314). Non-enzymatic.
3. (S)-1-Pyrroline-5-carboxylate <=> L-Proline. L-Proline + NAD+ <=> (S)-1-Pyrroline-5-carboxylate + NADH + H+ (R01248, EC 1.5.1.2). Catalysed by pyrroline-5-carboxylate reductase: AXG55_11285. Alternatively: L-Proline + NADP+ <=> (S)-1-Pyrroline-5-carboxylate + NADPH + H+ (R01251, EC 1.5.1.2). Catalysed by pyrroline-5-carboxylate reductase: AXG55_11285.
4. L-Proline <=> (S)-1-Pyrroline-5-carboxylate. L-Proline + Quinone <=> (S)-1-Pyrroline-5-carboxylate + Hydroquinone (R01253, EC 1.5.5.2). Catalysed by proline dehydrogenase: AXG55_04660.

C10-C20 isoprenoid biosynthesis, bacteria (module M00364, complete in this genome):
1. Dimethylallyl diphosphate + Isopentenyl diphosphate <=> Geranyl diphosphate. Dimethylallyl diphosphate + Isopentenyl diphosphate <=> Diphosphate + Geranyl diphosphate (R01658, EC 2.5.1.1). Catalysed by geranylgeranyl diphosphate synthase, type II: AXG55_09765.
2. Geranyl diphosphate + Isopentenyl diphosphate <=> trans,trans-Farnesyl diphosphate. Geranyl diphosphate + Isopentenyl diphosphate <=> Diphosphate + trans,trans-Farnesyl diphosphate (R02003, EC 2.5.1.10). Catalysed by geranylgeranyl diphosphate synthase, type II: AXG55_09765.
3. trans,trans-Farnesyl diphosphate + Isopentenyl diphosphate <=> Geranylgeranyl diphosphate. trans,trans-Farnesyl diphosphate + Isopentenyl diphosphate <=> Diphosphate + Geranylgeranyl diphosphate (R02061, EC 2.5.1.29). Catalysed by geranylgeranyl diphosphate synthase, type II: AXG55_09765.

Betaine biosynthesis, choline => betaine (module M00555, complete in this genome):
1. Choline <=> Betaine aldehyde. Choline + Acceptor <=> Betaine aldehyde + Reduced acceptor (R01025, EC 1.1.99.1). Catalysed by choline dehydrogenase: AXG55_13050.
2. Betaine aldehyde <=> Betaine. Betaine aldehyde + NAD+ + H2O <=> Betaine + NADH + 2 H+ (R02565, EC 1.2.1.8). Catalysed by betaine-aldehyde dehydrogenase: AXG55_06020. Alternatively: Betaine aldehyde + NADP+ + H2O <=> Betaine + NADPH + 2 H+ (R02566, EC 1.2.1.8). Catalysed by betaine-aldehyde dehydrogenase: AXG55_06020.

Phosphatidylethanolamine (PE) biosynthesis, PA => PS => PE (module M00093, complete in this genome):
1. Phosphatidate <=> CDP-diacylglycerol. CTP + Phosphatidate <=> Diphosphate + CDP-diacylglycerol (R01799, EC 2.7.7.41). Catalysed by phosphatidate cytidylyltransferase: AXG55_04320.
2. CDP-diacylglycerol <=> Phosphatidylserine. CDP-diacylglycerol + L-Serine <=> CMP + Phosphatidylserine (R01800, EC 2.7.8.8). Catalysed by CDP-diacylglycerol---serine O-phosphatidyltransferase: AXG55_09460.
3. Phosphatidylserine <=> Phosphatidylethanolamine. Phosphatidylserine <=> Phosphatidylethanolamine + CO2 (R02055, EC 4.1.1.65). Catalysed by phosphatidylserine decarboxylase: AXG55_13775.

Glutathione biosynthesis, glutamate => glutathione (module M00118, complete in this genome):
1. L-Glutamate <=> gamma-L-Glutamyl-L-cysteine. ATP + L-Glutamate + L-Cysteine <=> ADP + Orthophosphate + gamma-L-Glutamyl-L-cysteine (R00894, EC 6.3.2.2). Catalysed by glutamate---cysteine ligase: AXG55_07970.
2. gamma-L-Glutamyl-L-cysteine <=> Glutathione. ATP + gamma-L-Glutamyl-L-cysteine + Glycine <=> ADP + Orthophosphate + Glutathione (R00497, EC 6.3.2.3). Catalysed by glutathione synthase: AXG55_12955.

CAM (Crassulacean acid metabolism), light (module M00169, complete in this genome):
1. (S)-Malate <=> Pyruvate + CO2. (S)-Malate + NADP+ <=> Pyruvate + CO2 + NADPH + H+ (R00216, EC 1.1.1.40). Catalysed by malate dehydrogenase (oxaloacetate-decarboxylating)(NADP+): AXG55_00900.
2. Pyruvate <=> Phosphoenolpyruvate. ATP + Pyruvate + Orthophosphate <=> AMP + Phosphoenolpyruvate + Diphosphate (R00206, EC 2.7.9.1). Catalysed by pyruvate, orthophosphate dikinase: AXG55_04675.

Citrate cycle (TCA cycle, Krebs cycle) (module M00009, partly present):
1. Acetyl-CoA + Oxaloacetate <=> Citrate. Reaction R00351 (AXG55_00075, AXG55_12820), as in step 1 of module M00010.
2. Citrate <=> Isocitrate. Reaction R01325 (AXG55_01135), as in step 2 of module M00010. Then: Reaction R01900 (AXG55_01135), as in step 2 of module M00010. Alternatively: Reaction R01324 (AXG55_01135), as in step 2 of module M00010.
3. Isocitrate <=> 2-Oxoglutarate. Reaction R01899 (AXG55_00500), as in step 3 of module M00010. Then: Reaction R00268 (AXG55_00500), as in step 3 of module M00010. Alternatively: Reaction R00267 (AXG55_00500), as in step 3 of module M00010.
4. 2-Oxoglutarate + Enzyme N6-(lipoyl)lysine => [Dihydrolipoyllysine-residue succinyltransferase] S-succinyldihydrolipoyllysine. 2-Oxoglutarate + Thiamin diphosphate <=> 3-Carboxy-1-hydroxypropyl-ThPP + CO2 (R00621, EC 1.2.4.2). Catalysed by 2-oxoglutarate dehydrogenase E1 component: AXG55_06620. Then: 3-Carboxy-1-hydroxypropyl-ThPP + Enzyme N6-(lipoyl)lysine <=> [Dihydrolipoyllysine-residue succinyltransferase] S-succinyldihydrolipoyllysine + Thiamin diphosphate (R03316, EC 1.2.4.2). Catalysed by 2-oxoglutarate dehydrogenase E1 component: AXG55_06620. Alternatively: 2-Oxoglutarate + Enzyme N6-(lipoyl)lysine <=> [Dihydrolipoyllysine-residue succinyltransferase] S-succinyldihydrolipoyllysine + CO2 (R01700, EC 1.2.4.2). Catalysed by 2-oxoglutarate dehydrogenase E1 component: AXG55_06620.
5. [Dihydrolipoyllysine-residue succinyltransferase] S-succinyldihydrolipoyllysine => Succinyl-CoA + Enzyme N6-(dihydrolipoyl)lysine. Reaction R02570. No gene is listed for this step.
6. Enzyme N6-(dihydrolipoyl)lysine <=> Enzyme N6-(lipoyl)lysine. Enzyme N6-(dihydrolipoyl)lysine + NAD+ <=> Enzyme N6-(lipoyl)lysine + NADH + H+ (R07618, EC 1.8.1.4). Catalysed by dihydrolipoyl dehydrogenase: AXG55_06265.
7. Succinyl-CoA <=> Succinate. ATP + Succinate + CoA <=> ADP + Orthophosphate + Succinyl-CoA (R00405, EC 6.2.1.5). Catalysed by succinyl-CoA synthetase alpha subunit: AXG55_14000; succinyl-CoA synthetase beta subunit: AXG55_14005.
8. Succinate <=> Fumarate. Quinone + Succinate <=> Hydroquinone + Fumarate (R02164, EC 1.3.5.1). Catalysed by succinate dehydrogenase flavoprotein subunit: sdhA (AXG55_02675), sdhA (AXG55_12755); succinate dehydrogenase iron-sulfur subunit: AXG55_12750; succinate dehydrogenase cytochrome b subunit: AXG55_12760.
9. Fumarate <=> (S)-Malate. (S)-Malate <=> Fumarate + H2O (R01082, EC 4.2.1.2). Catalysed by fumarate hydratase, class II: AXG55_12085.
10. (S)-Malate <=> Oxaloacetate. (S)-Malate + NAD+ <=> Oxaloacetate + NADH + H+ (R00342, EC 1.1.1.37). Catalysed by malate dehydrogenase: AXG55_05235.

De novo purine biosynthesis, PRPP + glutamine => IMP (module M00048, partly present):
1. 5-Phospho-alpha-D-ribose 1-diphosphate + L-Glutamine <=> 5-Phosphoribosylamine. 5-Phosphoribosylamine + Diphosphate + L-Glutamate <=> L-Glutamine + 5-Phospho-alpha-D-ribose 1-diphosphate + H2O (R01072, EC 2.4.2.14). Catalysed by amidophosphoribosyltransferase: AXG55_05540.
2. 5-Phosphoribosylamine <=> 5'-Phosphoribosylglycinamide. ATP + 5-Phosphoribosylamine + Glycine <=> ADP + Orthophosphate + 5'-Phosphoribosylglycinamide (R04144, EC 6.3.4.13). Catalysed by fusion protein PurCD: AXG55_05520.
3. 5'-Phosphoribosylglycinamide <=> 5'-Phosphoribosyl-N-formylglycinamide. 10-Formyltetrahydrofolate + 5'-Phosphoribosylglycinamide <=> Tetrahydrofolate + 5'-Phosphoribosyl-N-formylglycinamide (R04325, EC 2.1.2.2). Catalysed by phosphoribosylglycinamide formyltransferase 1: AXG55_05515.
4. 5'-Phosphoribosyl-N-formylglycinamide <=> 2-(Formamido)-N1-(5'-phosphoribosyl)acetamidine. ATP + 5'-Phosphoribosyl-N-formylglycinamide + L-Glutamine + H2O <=> ADP + Orthophosphate + 2-(Formamido)-N1-(5'-phosphoribosyl)acetamidine + L-Glutamate (R04463, EC 6.3.5.3). Catalysed by phosphoribosylformylglycinamidine synthase subunit PurQ / glutaminase: AXG55_05550; phosphoribosylformylglycinamidine synthase subunit PurL: AXG55_05545.
5. 2-(Formamido)-N1-(5'-phosphoribosyl)acetamidine <=> Aminoimidazole ribotide. ATP + 2-(Formamido)-N1-(5'-phosphoribosyl)acetamidine <=> ADP + Orthophosphate + Aminoimidazole ribotide (R04208, EC 6.3.3.1). Catalysed by phosphoribosylformylglycinamidine cyclo-ligase: AXG55_05510.
6. Aminoimidazole ribotide <=> 5-Carboxyamino-1-(5-phospho-D-ribosyl)imidazole. ATP + Aminoimidazole ribotide + HCO3- <=> ADP + Orthophosphate + 5-Carboxyamino-1-(5-phospho-D-ribosyl)imidazole (R07404, EC 6.3.4.18). Catalysed by 5-(carboxyamino)imidazole ribonucleotide synthase: AXG55_05530.
7. 5-Carboxyamino-1-(5-phospho-D-ribosyl)imidazole <=> 1-(5-Phospho-D-ribosyl)-5-amino-4-imidazolecarboxylate (R07405, EC 5.4.99.18). Catalysed by 5-(carboxyamino)imidazole ribonucleotide mutase: AXG55_05535.
8. 1-(5-Phospho-D-ribosyl)-5-amino-4-imidazolecarboxylate <=> 1-(5'-Phosphoribosyl)-5-amino-4-(N-succinocarboxamide)-imidazole. ATP + 1-(5-Phospho-D-ribosyl)-5-amino-4-imidazolecarboxylate + L-Aspartate <=> ADP + Orthophosphate + 1-(5'-Phosphoribosyl)-5-amino-4-(N-succinocarboxamide)-imidazole (R04591, EC 6.3.2.6). Catalysed by fusion protein PurCD: AXG55_05520.
9. 1-(5'-Phosphoribosyl)-5-amino-4-(N-succinocarboxamide)-imidazole <=> 1-(5'-Phosphoribosyl)-5-amino-4-imidazolecarboxamide. 1-(5'-Phosphoribosyl)-5-amino-4-(N-succinocarboxamide)-imidazole <=> Fumarate + 1-(5'-Phosphoribosyl)-5-amino-4-imidazolecarboxamide (R04559, EC 4.3.2.2). Catalysed by adenylosuccinate lyase: AXG55_05555.
10. 1-(5'-Phosphoribosyl)-5-amino-4-imidazolecarboxamide <=> 1-(5'-Phosphoribosyl)-5-formamido-4-imidazolecarboxamide. 10-Formyltetrahydrofolate + 1-(5'-Phosphoribosyl)-5-amino-4-imidazolecarboxamide <=> Tetrahydrofolate + 1-(5'-Phosphoribosyl)-5-formamido-4-imidazolecarboxamide (R04560, EC 2.1.2.3). Catalysed by phosphoribosylaminoimidazolecarboxamide formyltransferase / IMP cyclohydrolase: AXG55_12510.
11. 1-(5'-Phosphoribosyl)-5-formamido-4-imidazolecarboxamide <=> IMP. IMP + H2O <=> 1-(5'-Phosphoribosyl)-5-formamido-4-imidazolecarboxamide (R01127, EC 3.5.4.10). Catalysed by phosphoribosylaminoimidazolecarboxamide formyltransferase / IMP cyclohydrolase: AXG55_12510.

Reductive pentose phosphate cycle (Calvin cycle) (module M00165, partly present):
1. CO2 + D-Ribulose 1,5-bisphosphate <=> 3-Phospho-D-glycerate. Reaction R00024. No gene is listed for this step.
2. 3-Phospho-D-glycerate <=> 3-Phospho-D-glyceroyl phosphate. Reaction R01512 (AXG55_09535), as in step 3 of module M00002.
3. 3-Phospho-D-glyceroyl phosphate <=> D-Glyceraldehyde 3-phosphate. Reaction R01061 (AXG55_06130), as in step 2 of module M00002.
4. D-Glyceraldehyde 3-phosphate <=> Glycerone phosphate. Reaction R01015 (AXG55_09530), as in step 1 of module M00002.
5. D-Glyceraldehyde 3-phosphate + Glycerone phosphate <=> D-Fructose 1,6-bisphosphate. D-Fructose 1,6-bisphosphate <=> Glycerone phosphate + D-Glyceraldehyde 3-phosphate (R01068, EC 4.1.2.13). Catalysed by fructose-bisphosphate aldolase, class II: AXG55_10590.
6. D-Fructose 1,6-bisphosphate <=> D-Fructose 6-phosphate. Reaction R00762. No gene is listed for this step.
7. D-Fructose 6-phosphate + D-Glyceraldehyde 3-phosphate <=> D-Erythrose 4-phosphate + D-Xylulose 5-phosphate. Reaction R01067 (AXG55_07890), as in step 1 of module M00007.
8. D-Erythrose 4-phosphate + Glycerone phosphate <=> Sedoheptulose 1,7-bisphosphate. Sedoheptulose 1,7-bisphosphate <=> Glycerone phosphate + D-Erythrose 4-phosphate (R01829, EC 4.1.2.13). Catalysed by fructose-bisphosphate aldolase, class II: AXG55_10590.
9. From the product of step 7: D-Erythrose 4-phosphate + D-Fructose 6-phosphate <=> Sedoheptulose 7-phosphate + D-Glyceraldehyde 3-phosphate. Reaction R08575 (AXG55_00035), as in step 2 of module M00007.
10. From the product of step 8: Sedoheptulose 1,7-bisphosphate <=> Sedoheptulose 7-phosphate. Reaction R01845. No gene is listed for this step.
11. Sedoheptulose 7-phosphate + D-Glyceraldehyde 3-phosphate <=> D-Ribose 5-phosphate + D-Xylulose 5-phosphate. Reaction R01641 (AXG55_07890), as in step 3 of module M00007.
12. D-Ribose 5-phosphate <=> D-Ribulose 5-phosphate. Reaction R01056 (AXG55_03285), as in step 5 of module M00007.
13. From the product of step 11: D-Xylulose 5-phosphate <=> D-Ribulose 5-phosphate. Reaction R01529 (AXG55_14325), as in step 4 of module M00007.
14. D-Ribulose 5-phosphate <=> D-Ribulose 1,5-bisphosphate. Reaction R01523. No gene is listed for this step.

Tetrahydrofolate biosynthesis, GTP => THF (module M00126, partly present):
1. GTP <=> Formamidopyrimidine nucleoside triphosphate. GTP + H2O <=> Formamidopyrimidine nucleoside triphosphate (R00428, EC 3.5.4.16). Catalysed by GTP cyclohydrolase IA: AXG55_08340; GTP cyclohydrolase IB: AXG55_04865.
2. Formamidopyrimidine nucleoside triphosphate <=> 2,5-Diaminopyrimidine nucleoside triphosphate. Formamidopyrimidine nucleoside triphosphate + H2O <=> 2,5-Diaminopyrimidine nucleoside triphosphate + Formate (R05046, EC 3.5.4.16). Catalysed by GTP cyclohydrolase IA: AXG55_08340; GTP cyclohydrolase IB: AXG55_04865.
3. 2,5-Diaminopyrimidine nucleoside triphosphate <=> 2,5-Diamino-6-(5'-triphosphoryl-3',4'-trihydroxy-2'-oxopentyl)-amino-4-oxopyrimidine (R05048, EC 3.5.4.16). Catalysed by GTP cyclohydrolase IA: AXG55_08340; GTP cyclohydrolase IB: AXG55_04865.
4. 2,5-Diamino-6-(5'-triphosphoryl-3',4'-trihydroxy-2'-oxopentyl)-amino-4-oxopyrimidine <=> 7,8-Dihydroneopterin 3'-triphosphate. 7,8-Dihydroneopterin 3'-triphosphate + H2O <=> 2,5-Diamino-6-(5'-triphosphoryl-3',4'-trihydroxy-2'-oxopentyl)-amino-4-oxopyrimidine (R04639, EC 3.5.4.16). Catalysed by GTP cyclohydrolase IA: AXG55_08340; GTP cyclohydrolase IB: AXG55_04865.
5. 7,8-Dihydroneopterin 3'-triphosphate <=> Dihydroneopterin phosphate. Reaction R04638. No gene is listed for this step.
6. Dihydroneopterin phosphate <=> 7,8-Dihydroneopterin. Reaction R04621. No gene is listed for this step.
7. 7,8-Dihydroneopterin <=> 6-(Hydroxymethyl)-7,8-dihydropterin. 7,8-Dihydroneopterin <=> Glycolaldehyde + 6-(Hydroxymethyl)-7,8-dihydropterin (R03504, EC 4.1.2.25). Catalysed by 7,8-dihydroneopterin aldolase/epimerase/oxygenase: AXG55_11655.
8. 6-(Hydroxymethyl)-7,8-dihydropterin <=> 6-Hydroxymethyl-7,8-dihydropterin diphosphate. ATP + 6-(Hydroxymethyl)-7,8-dihydropterin <=> AMP + 6-Hydroxymethyl-7,8-dihydropterin diphosphate (R03503, EC 2.7.6.3). Catalysed by 2-amino-4-hydroxy-6-hydroxymethyldihydropteridine diphosphokinase: AXG55_02560.
9. From the product of step 7: 6-(Hydroxymethyl)-7,8-dihydropterin <=> Dihydropteroate. 6-(Hydroxymethyl)-7,8-dihydropterin + 4-Aminobenzoate <=> Dihydropteroate + H2O (R03066, EC 2.5.1.15). Catalysed by dihydropteroate synthase: AXG55_01105.
10. From the product of step 8: 6-Hydroxymethyl-7,8-dihydropterin diphosphate <=> Dihydropteroate. 6-Hydroxymethyl-7,8-dihydropterin diphosphate + 4-Aminobenzoate <=> Diphosphate + Dihydropteroate (R03067, EC 2.5.1.15). Catalysed by dihydropteroate synthase: AXG55_01105.
11. Dihydropteroate <=> Dihydrofolate. ATP + Dihydropteroate + L-Glutamate <=> ADP + Orthophosphate + Dihydrofolate (R02237, EC 6.3.2.12, 6.3.2.17). Catalysed by dihydrofolate synthase / folylpolyglutamate synthase: AXG55_01355.
12. Dihydrofolate <=> Tetrahydrofolate. Reaction R00936 or R00939. No gene is listed for this step.

KDO2-lipid A biosynthesis, Raetz pathway, LpxL-LpxM type (module M00060, partly present):
1. UDP-N-acetyl-alpha-D-glucosamine <=> UDP-3-O-(3-hydroxytetradecanoyl)-N-acetylglucosamine. (3R)-3-Hydroxytetradecanoyl-[acyl-carrier protein] + UDP-N-acetyl-alpha-D-glucosamine <=> Acyl-carrier protein + UDP-3-O-(3-hydroxytetradecanoyl)-N-acetylglucosamine (R04567, EC 2.3.1.129). Catalysed by UDP-N-acetylglucosamine acyltransferase: AXG55_13360.
2. UDP-3-O-(3-hydroxytetradecanoyl)-N-acetylglucosamine <=> UDP-3-O-(3-hydroxytetradecanoyl)-D-glucosamine. UDP-3-O-(3-hydroxytetradecanoyl)-N-acetylglucosamine + H2O <=> UDP-3-O-(3-hydroxytetradecanoyl)-D-glucosamine + Acetate (R04587, EC 3.5.1.108). Catalysed by UDP-3-O-[3-hydroxymyristoyl] N-acetylglucosamine deacetylase: AXG55_14180.
3. UDP-3-O-(3-hydroxytetradecanoyl)-D-glucosamine <=> UDP-2,3-bis(3-hydroxytetradecanoyl)glucosamine. UDP-3-O-(3-hydroxytetradecanoyl)-D-glucosamine + (3R)-3-Hydroxytetradecanoyl-[acyl-carrier protein] <=> UDP-2,3-bis(3-hydroxytetradecanoyl)glucosamine + Acyl-carrier protein (R04550, EC 2.3.1.191). Catalysed by UDP-3-O-[3-hydroxymyristoyl] glucosamine N-acyltransferase: AXG55_13350.
4. UDP-2,3-bis(3-hydroxytetradecanoyl)glucosamine <=> Lipid X. UDP-2,3-bis(3-hydroxytetradecanoyl)glucosamine + H2O <=> UMP + Lipid X (R04549, EC 3.6.1.54). Catalysed by UDP-2,3-diacylglucosamine hydrolase: AXG55_01590.
5. UDP-2,3-bis(3-hydroxytetradecanoyl)glucosamine + Lipid X <=> Lipid A disaccharide. UDP-2,3-bis(3-hydroxytetradecanoyl)glucosamine + Lipid X <=> UDP + Lipid A disaccharide (R04606, EC 2.4.1.182). Catalysed by lipid-A-disaccharide synthase: AXG55_13365.
6. Lipid A disaccharide <=> 2,3,2'3'-Tetrakis(3-hydroxytetradecanoyl)-D-glucosaminyl-1,6-beta-D-glucosamine 1,4'-bisphosphate. ATP + Lipid A disaccharide <=> ADP + 2,3,2'3'-Tetrakis(3-hydroxytetradecanoyl)-D-glucosaminyl-1,6-beta-D-glucosamine 1,4'-bisphosphate (R04657, EC 2.7.1.130). Catalysed by tetraacyldisaccharide 4'-kinase: AXG55_13375.
7. 2,3,2'3'-Tetrakis(3-hydroxytetradecanoyl)-D-glucosaminyl-1,6-beta-D-glucosamine 1,4'-bisphosphate <=> 3-Deoxy-D-manno-octulosonyl-lipid IV(A). 2,3,2'3'-Tetrakis(3-hydroxytetradecanoyl)-D-glucosaminyl-1,6-beta-D-glucosamine 1,4'-bisphosphate + CMP-3-deoxy-D-manno-octulosonate <=> 3-Deoxy-D-manno-octulosonyl-lipid IV(A) + CMP (R04658, EC 2.4.99.12). Catalysed by 3-deoxy-D-manno-octulosonic-acid transferase: AXG55_00080.
8. 3-Deoxy-D-manno-octulosonyl-lipid IV(A) <=> KDO2-lipid IVA. 3-Deoxy-D-manno-octulosonyl-lipid IV(A) + CMP-3-deoxy-D-manno-octulosonate <=> KDO2-lipid IVA + CMP (R05074, EC 2.4.99.13). Catalysed by 3-deoxy-D-manno-octulosonic-acid transferase: AXG55_00080.
9. KDO2-lipid IVA <=> Lauroyl-KDO2-lipid IV(A). Dodecanoyl-[acyl-carrier protein] + KDO2-lipid IVA <=> Lauroyl-KDO2-lipid IV(A) + Acyl-carrier protein (R05146, EC 2.3.1.241). Catalysed by Kdo2-lipid IVA lauroyltransferase/acyltransferase: AXG55_08370.
10. Lauroyl-KDO2-lipid IV(A) <=> KDO2-lipid A. Reaction R05075. No gene is listed for this step.

Glycolysis (Embden-Meyerhof pathway), glucose => pyruvate (module M00001, partly present):
1. alpha-D-Glucose <=> alpha-D-Glucose 6-phosphate. Reaction R01786 or R02189 or R09085. No gene is listed for this step.
2. alpha-D-Glucose 6-phosphate <=> D-Fructose 6-phosphate (R13199, EC 5.3.1.9). Catalysed by glucose-6-phosphate isomerase: AXG55_05915.
3. D-Fructose 6-phosphate <=> D-Fructose 1,6-bisphosphate. ATP + D-Fructose 6-phosphate <=> ADP + D-Fructose 1,6-bisphosphate (R00756, EC 2.7.1.11). Catalysed by 6-phosphofructokinase 1: AXG55_02845; ATP-dependent phosphofructokinase / diphosphate-dependent phosphofructokinase: AXG55_09425.
4. D-Fructose 1,6-bisphosphate <=> Glycerone phosphate + D-Glyceraldehyde 3-phosphate. Reaction R01068 (AXG55_10590), as in step 5 of module M00165.
5. Glycerone phosphate <=> D-Glyceraldehyde 3-phosphate. Reaction R01015 (AXG55_09530), as in step 1 of module M00002.
6. D-Glyceraldehyde 3-phosphate <=> 3-Phospho-D-glyceroyl phosphate. Reaction R01061 (AXG55_06130), as in step 2 of module M00002.
7. 3-Phospho-D-glyceroyl phosphate <=> 3-Phospho-D-glycerate. Reaction R01512 (AXG55_09535), as in step 3 of module M00002.
8. 3-Phospho-D-glycerate <=> 2-Phospho-D-glycerate. Reaction R01518 (AXG55_04560), as in step 4 of module M00002.
9. 2-Phospho-D-glycerate <=> Phosphoenolpyruvate. Reaction R00658 (AXG55_12300), as in step 5 of module M00002.
10. Phosphoenolpyruvate <=> Pyruvate. Reaction R00200 (AXG55_05190, AXG55_09730), as in step 6 of module M00002.

Lysine biosynthesis, succinyl-DAP pathway, aspartate => lysine (module M00016, partly present):
1. L-Aspartate <=> 4-Phospho-L-aspartate. Reaction R00480 (AXG55_12160, AXG55_12405, AXG55_07200), as in step 1 of module M00527.
2. 4-Phospho-L-aspartate <=> L-Aspartate 4-semialdehyde. Reaction R02291 (AXG55_09465), as in step 2 of module M00527.
3. L-Aspartate 4-semialdehyde <=> (2S,4S)-4-Hydroxy-2,3,4,5-tetrahydrodipicolinate. Reaction R10147 (AXG55_10515), as in step 3 of module M00527.
4. (2S,4S)-4-Hydroxy-2,3,4,5-tetrahydrodipicolinate <=> 2,3,4,5-Tetrahydrodipicolinate. Reaction R04198 (AXG55_11695), as in step 4 of module M00527. Alternatively: Reaction R04199 (AXG55_11695), as in step 4 of module M00527.
5. 2,3,4,5-Tetrahydrodipicolinate <=> N-Succinyl-2-L-amino-6-oxoheptanedioate. Succinyl-CoA + 2,3,4,5-Tetrahydrodipicolinate + H2O <=> CoA + N-Succinyl-2-L-amino-6-oxoheptanedioate (R04365, EC 2.3.1.117). Catalysed by 2,3,4,5-tetrahydropyridine-2,6-dicarboxylate N-succinyltransferase: AXG55_07500.
6. N-Succinyl-2-L-amino-6-oxoheptanedioate <=> N-Succinyl-LL-2,6-diaminoheptanedioate. N-Succinyl-LL-2,6-diaminoheptanedioate + 2-Oxoglutarate <=> N-Succinyl-2-L-amino-6-oxoheptanedioate + L-Glutamate (R04475, EC 2.6.1.17). Catalysed by acetylornithine/N-succinyldiaminopimelate aminotransferase: AXG55_10770.
7. N-Succinyl-LL-2,6-diaminoheptanedioate <=> LL-2,6-Diaminoheptanedioate. Reaction R02734. No gene is listed for this step.
8. LL-2,6-Diaminoheptanedioate <=> meso-2,6-Diaminoheptanedioate. Reaction R02735 (AXG55_08355), as in step 6 of module M00527.
9. meso-2,6-Diaminoheptanedioate <=> L-Lysine. Reaction R00451 (AXG55_06700), as in step 7 of module M00527.

Heme biosynthesis, plants and bacteria, glutamate => heme (module M00121, partly present):
1. L-Glutamate <=> L-Glutamyl-tRNA(Glu). tRNA(Glu) + L-Glutamate + ATP <=> L-Glutamyl-tRNA(Glu) + Diphosphate + AMP (R05578, EC 6.1.1.17). Catalysed by glutamyl-tRNA synthetase: AXG55_07825.
2. L-Glutamyl-tRNA(Glu) <=> (S)-4-Amino-5-oxopentanoate. L-Glutamyl-tRNA(Glu) + NADPH + H+ <=> (S)-4-Amino-5-oxopentanoate + tRNA(Glu) + NADP+ (R04109, EC 1.2.1.70). Catalysed by glutamyl-tRNA reductase: AXG55_08980.
3. (S)-4-Amino-5-oxopentanoate <=> 5-Aminolevulinate. 5-Aminolevulinate <=> (S)-4-Amino-5-oxopentanoate (R02272, EC 5.4.3.8). Catalysed by glutamate-1-semialdehyde 2,1-aminomutase: AXG55_08205.
4. 5-Aminolevulinate <=> Porphobilinogen. 2 5-Aminolevulinate <=> Porphobilinogen + 2 H2O (R00036, EC 4.2.1.24). Catalysed by porphobilinogen synthase: AXG55_06520.
5. Porphobilinogen <=> Hydroxymethylbilane. 4 Porphobilinogen + H2O <=> Hydroxymethylbilane + 4 Ammonia (R00084, EC 2.5.1.61). Catalysed by hydroxymethylbilane synthase: AXG55_08975.
6. Hydroxymethylbilane <=> Uroporphyrinogen III. Reaction R03165. No gene is listed for this step.
7. Uroporphyrinogen III <=> Coproporphyrinogen III. Uroporphyrinogen III <=> Coproporphyrinogen III + 4 CO2 (R03197, EC 4.1.1.37). Catalysed by uroporphyrinogen decarboxylase: AXG55_09545.
8. Coproporphyrinogen III <=> Protoporphyrinogen IX. Coproporphyrinogen III + Oxygen <=> Protoporphyrinogen IX + 2 CO2 + 2 H2O (R03220, EC 1.3.3.3). Catalysed by coproporphyrinogen III oxidase: AXG55_04520.
9. Protoporphyrinogen IX <=> Protoporphyrin. Protoporphyrinogen IX + 3 Oxygen <=> Protoporphyrin + 3 Hydrogen peroxide (R03222, EC 1.3.3.4). Catalysed by protoporphyrinogen/coproporphyrinogen III oxidase: AXG55_07255.
10. Protoporphyrin <=> Heme. Protoporphyrin + Fe2+ <=> Heme + 2 H+ (R00310, EC 4.98.1.1). Catalysed by protoporphyrin/coproporphyrin ferrochelatase: AXG55_06555.

Riboflavin biosynthesis, plants and bacteria, GTP => riboflavin/FMN/FAD (module M00125, partly present):
1. GTP <=> 2,5-Diamino-6-(5-phospho-D-ribosylamino)pyrimidin-4(3H)-one. GTP + 4 H2O <=> Formate + 2,5-Diamino-6-(5-phospho-D-ribosylamino)pyrimidin-4(3H)-one + 2 Orthophosphate (R00425, EC 3.5.4.25). Catalysed by 3,4-dihydroxy 2-butanone 4-phosphate synthase / GTP cyclohydrolase II: AXG55_10290.
2. 2,5-Diamino-6-(5-phospho-D-ribosylamino)pyrimidin-4(3H)-one <=> 5-Amino-6-(5'-phosphoribosylamino)uracil. 2,5-Diamino-6-(5-phospho-D-ribosylamino)pyrimidin-4(3H)-one + H2O <=> 5-Amino-6-(5'-phosphoribosylamino)uracil + Ammonia (R03459, EC 3.5.4.26). Catalysed by diaminohydroxyphosphoribosylaminopyrimidine deaminase / 5-amino-6-(5-phosphoribosylamino)uracil reductase: AXG55_11390.
3. 5-Amino-6-(5'-phosphoribosylamino)uracil <=> 5-Amino-6-(5'-phospho-D-ribitylamino)uracil. 5-Amino-6-(5'-phospho-D-ribitylamino)uracil + NADP+ <=> 5-Amino-6-(5'-phosphoribosylamino)uracil + NADPH + H+ (R03458, EC 1.1.1.193). Catalysed by diaminohydroxyphosphoribosylaminopyrimidine deaminase / 5-amino-6-(5-phosphoribosylamino)uracil reductase: AXG55_11390.
4. 5-Amino-6-(5'-phospho-D-ribitylamino)uracil <=> 5-Amino-6-(1-D-ribitylamino)uracil. Reaction R07280. No gene is listed for this step.
5. New starting compound: D-Ribulose 5-phosphate <=> L-3,4-Dihydroxybutan-2-one 4-phosphate. D-Ribulose 5-phosphate <=> L-3,4-Dihydroxybutan-2-one 4-phosphate + Formate (R07281, EC 4.1.99.12). Catalysed by 3,4-dihydroxy 2-butanone 4-phosphate synthase / GTP cyclohydrolase II: AXG55_10290.
6. 5-Amino-6-(1-D-ribitylamino)uracil + L-3,4-Dihydroxybutan-2-one 4-phosphate <=> 6,7-Dimethyl-8-(D-ribityl)lumazine. 5-Amino-6-(1-D-ribitylamino)uracil + L-3,4-Dihydroxybutan-2-one 4-phosphate <=> 6,7-Dimethyl-8-(D-ribityl)lumazine + 2 H2O + Orthophosphate (R04457, EC 2.5.1.78). Catalysed by 6,7-dimethyl-8-ribityllumazine synthase: AXG55_00635.
7. 6,7-Dimethyl-8-(D-ribityl)lumazine <=> Riboflavin. 2 6,7-Dimethyl-8-(D-ribityl)lumazine <=> Riboflavin + 5-Amino-6-(1-D-ribitylamino)uracil (R00066, EC 2.5.1.9). Catalysed by riboflavin synthase: AXG55_03300.
8. Riboflavin <=> FMN. ATP + Riboflavin <=> ADP + FMN (R00549, EC 2.7.1.26). Catalysed by riboflavin kinase / FMN adenylyltransferase: AXG55_00775.
9. FMN <=> FAD. ATP + FMN <=> Diphosphate + FAD (R00161, EC 2.7.7.2). Catalysed by riboflavin kinase / FMN adenylyltransferase: AXG55_00775.

Methionine biosynthesis, aspartate => homoserine => methionine (module M00017, partly present):
1. L-Aspartate <=> 4-Phospho-L-aspartate. Reaction R00480 (AXG55_12160, AXG55_12405, AXG55_07200), as in step 1 of module M00527.
2. 4-Phospho-L-aspartate <=> L-Aspartate 4-semialdehyde. Reaction R02291 (AXG55_09465), as in step 2 of module M00527.
3. L-Aspartate 4-semialdehyde <=> L-Homoserine. Reaction R01773 (AXG55_07200), as in step 3 of module M00018. Alternatively: Reaction R01775 (AXG55_07200), as in step 3 of module M00018.
4. L-Homoserine <=> O-Succinyl-L-homoserine. Reaction R01777. No gene is listed for this step.
5. O-Succinyl-L-homoserine <=> L-Cystathionine. Reaction R03260. No gene is listed for this step.
6. From the product of step 3: L-Homoserine <=> O-Phospho-L-homoserine. Reaction R01771 (AXG55_07205), as in step 4 of module M00018.
7. O-Phospho-L-homoserine <=> L-Cystathionine. Reaction R13363. No gene is listed for this step.
8. L-Cystathionine <=> L-Homocysteine. L-Cystathionine + H2O <=> L-Homocysteine + Ammonia + Pyruvate (R01286, EC 4.4.1.13). Catalysed by cysteine-S-conjugate beta-lyase: AXG55_01115.
